One subsystem of KBase model GCF_000018885.1, a genome-scale metabolic model of Renibacterium salmoninarum ATCC 33209: 24 reactions and 17 genes.
The model file names no subsystems; reactions are grouped by the subsystem or pathway that their identifiers have in BiGG, VMH, KEGG or MetaCyc, so a group may be only a fragment of its pathway.

1. trans-4-Hydroxy-L-proline 2-epimerase, EC 5.1.1.8
   trans-4-Hydroxy-L-proline <-> cis-4-Hydroxy-D-proline  (cytosol)
   Genes: RSAL33209_RS07970

2. cis-4-Hydroxy-D-proline:oxygen oxidoreductase (deaminating), EC 1.4.3.3
   O2 + cis-4-Hydroxy-D-proline -> H2O2 + H+ + 1-Pyrroline-4-hydroxy-2-carboxylate  (cytosol)
   Genes: RSAL33209_RS07965

3. 1-Pyrroline-4-hydroxy-2-carboxylate aminohydrolase (decyclizing), EC 3.5.4.22
   NH3 + 2,5-Dioxopentanoate -> H2O + H+ + 1-Pyrroline-4-hydroxy-2-carboxylate  (cytosol)
   Genes: RSAL33209_RS07975

4. Proline dehydrogenase, EC 1.5.99.8
   FAD + L-Proline <-> FADH2 + 1-Pyrroline-5-carboxylate  (cytosol)
   Genes: RSAL33209_RS08555

5. L-Proline:NADP+ 5-oxidoreductase, EC 1.5.1.2
   NADP + L-Proline <-> NADPH + 2 H+ + 1-Pyrroline-5-carboxylate  (cytosol)
   Genes: RSAL33209_RS12085

6. L-Proline:NAD+ 5-oxidoreductase, EC 1.5.1.2
   NAD + L-Proline <-> NADH + 2 H+ + 1-Pyrroline-5-carboxylate  (cytosol)
   Genes: RSAL33209_RS12085

7. D-Proline:oxygen oxidoreductase (deaminating), EC 1.4.3.3
   O2 + D-Proline -> H2O2 + H+ + 1-Pyrroline-2-carboxylate  (cytosol)
   Genes: RSAL33209_RS07965

8. N2-Acetyl-L-ornithine:2-oxoglutarate aminotransferase, EC 2.6.1.11
   2-Oxoglutarate + N-Acetylornithine <-> L-Glutamate + 2-Acetamido-5-oxopentanoate  (cytosol)
   Genes: RSAL33209_RS03335

9. ATP:L-glutamate 5-phosphotransferase, EC 2.7.2.11
   ATP + L-Glutamate <-> ADP + L-Glutamyl 5-phosphate  (cytosol)
   Genes: RSAL33209_RS14275

10. L-glutamate-5-semialdehyde:NADP+ 5-oxidoreductase (phosphorylating), EC 1.2.1.41
   NADPH + H+ + L-Glutamyl 5-phosphate -> NADP + Phosphate + L-Glutamate5-semialdehyde  (cytosol)
   Genes: RSAL33209_RS14270

11. L-glutamate 5-semialdehyde dehydratase (spontaneous)
   L-Glutamate5-semialdehyde -> H2O + H+ + 1-Pyrroline-5-carboxylate  (cytosol)

12. L-Glutamate 5-semialdehyde:NAD+ oxidoreductase, EC 1.2.1.88, 1.5.1.12
   H2O + NAD + L-Glutamate5-semialdehyde -> NADH + L-Glutamate + 2 H+  (cytosol)
   Genes: RSAL33209_RS08555

13. Acetyl-CoA:L-glutamate N-acetyltransferase, EC 2.3.1.1
   Acetyl-CoA + L-Glutamate -> CoA + H+ + N-Acetyl-L-glutamate  (cytosol)
   Genes: RSAL33209_RS03325

14. N2-Acetyl-L-ornithine:L-glutamate N-acetyltransferase, EC 2.3.1.35
   L-Glutamate + N-Acetylornithine <-> Ornithine + N-Acetyl-L-glutamate  (cytosol)
   Genes: RSAL33209_RS03325

15. Carbamoyl-phosphate:L-ornithine carbamoyltransferase, EC 2.1.3.3
   Ornithine + Carbamoylphosphate -> Phosphate + H+ + Citrulline  (cytosol)
   Genes: RSAL33209_RS03340

16. L-ornithine carboxy-lyase (putrescine-forming), EC 4.1.1.17
   Ornithine + H+ -> CO2 + Putrescine  (cytosol)

17. ATP:N-acetyl-L-glutamate 5-phosphotransferase, EC 2.7.2.8
   ATP + N-Acetyl-L-glutamate <-> ADP + n-acetylglutamyl-phosphate  (cytosol)
   Genes: RSAL33209_RS03330

18. N-acetyl-L-glutamate-5-semialdehyde:NADP+ 5-oxidoreductase (phosphrylating), EC 1.2.1.38
   NADPH + H+ + n-acetylglutamyl-phosphate -> NADP + Phosphate + 2-Acetamido-5-oxopentanoate  (cytosol)
   Genes: RSAL33209_RS03320

19. 4-Guanidinobutanamide amidohydrolase, EC 3.5.1.4
   H2O + 4-Guanidinobutanamide -> NH3 + 4-Guanidinobutanoate  (cytosol)
   Genes: RSAL33209_RS14895

20. L-Arginine amidinohydrolase, EC 3.5.3.1
   H2O + L-Arginine -> Ornithine + Urea  (cytosol)
   Genes: RSAL33209_RS14840

21. trans-4-Hydroxy-L-proline:(acceptor) oxidoreductase, EC 1.5.-.-
   FAD + trans-4-Hydroxy-L-proline <-> FADH2 + 3-Hydroxy-L-1-pyrroline-5-carboxylate  (cytosol)
   Genes: RSAL33209_RS08555

22. 4-aminobutanal:NAD+ 1-oxidoreductase, EC 1.2.1.-, 1.2.1.19, 1.2.1.3
   H2O + NAD + 4-Aminobutanal -> NADH + 2 H+ + GABA  (cytosol)
   Genes: RSAL33209_RS11545

23. Urea-1-carboxylate amidohydrolase, EC 3.5.1.54
   H2O + 3 H+ + Allophanate -> 2 CO2 + 2 NH3  (cytosol)
   Genes: RSAL33209_RS13760

24. Agmatine iminohydrolase, EC 3.5.3.12
   H2O + Agmatine -> NH3 + N-Carbamoylputrescine  (cytosol)
   Genes: RSAL33209_RS03745

Genes: RSAL33209_RS07970, RSAL33209_RS14275, RSAL33209_RS03325, RSAL33209_RS07975, RSAL33209_RS08555, RSAL33209_RS07965, RSAL33209_RS03335, RSAL33209_RS14895, RSAL33209_RS03330, RSAL33209_RS14840, RSAL33209_RS12085, RSAL33209_RS11545, RSAL33209_RS14270, RSAL33209_RS03320, RSAL33209_RS13760, RSAL33209_RS03745, RSAL33209_RS03340

Subsystem: Arginine and proline metabolism